One subsystem of 174.80 (emmamglass/PATHGENN), a genome-scale metabolic model of Leptospira borgpetersenii: 5 reactions and 17 genes.
The model file names no subsystems; reactions are grouped by the subsystem or pathway that their identifiers have in BiGG, VMH, KEGG or MetaCyc, so a group may be only a fragment of its pathway.
Identifiers like lwl:FHG68_12360 are KEGG genes, often of other species, which seem to stand in for this genome's matching genes.

reaction | equation | compartment | EC | gene rule | PMID
3-Hydroxypropionyl-CoA hydro-lyase | 3-Hydroxypropanoyl-CoA <-> H2O + Acrylyl-CoA | cytosol | 4.2.1.116, 4.2.1.17 | lwl:FHG68_12360 or lbj:LBJ_2508 or lbj:LBJ_0289 or lie:LIF_A2931 | -
Propanoyl-Coa:(Acceptor) 2,3-Oxidoreductase | Acrylyl-CoA + FADH2 -> FAD + Propionyl-CoA | cytosol | 1.3.99.3 | lbj:LBJ_2467 or lbj:LBJ_1648 or lbj:LBJ_2860 or lbj:LBJ_0568 or sfla:SPHFLASMR4Y_01522 or lbj:LBJ_1583 or lib:E4T55_02095 or lbi:LEPBI_I1259 or laj:A0128_11770 | -
3-aminopropanal:NAD+ oxidoreductase | 3-Aminopropanal + H2O + NAD <-> beta-Alanine + NADH + 2 H+ | cytosol | 1.2.1.-, 1.2.1.19, 1.2.1.3 | lbj:LBJ_0465 or sld:T261_0279 | -
Pantoate:Beta-Alanine Ligase (Amp-Forming) | ATP + beta-Alanine + Pantoate -> PPi + AMP + 2 H+ + PAN | cytosol | 6.3.2.1 | lbj:LBJ_1667 | -
L-Aspartate 1-Carboxy-Lyase (Beta-Alanine-Forming) | L-Aspartate + H+ -> beta-Alanine + CO2 | cytosol | 4.1.1.11, 4.1.1.15 | lbj:LBJ_1234 | -

Subsystem: beta-Alanine metabolism